Organism: Escherichia coli APEC O1
Category: Metabolite Pathway / Metabolic
Propagated by homology from SMP0000783

Description:
2,3-Dihydroxybenzoate is created from chorismate through isochorismate and 2,3-dihydroxy-2,3-dihydrobenzoate. The biosynthesis of 2,3-dihydroxybenzoate starts from chorismate being converted into isochorismate through isochorismate synthase entC. The N-terminal isochorismate lyase domain of EntB adds hydrogen to the pyruvate group of isochorismate to create 2,3-dihydro-2,3-dihydroxybenzoate. this latter compound to 2,3-dihydroxybenzoate is then converted by the catalyzation of EntA dehydrogenase. This compound then interacts with L-serine and ATP through the enterobactin synthase protein complex resulting in the production of enterobactin. Enterobactin is exported into the periplasmic space through the enterobactin exporter entS. Enterobactin is then exported into the environment through the outer membrane protein TolC. In the environment, enterobactin reacts with iron to produce ferric enterobactin. It is then imported into the periplasmic space through a ferric enterobactin outer membrane transport complex. Ferric enterobactin continues it's journey and enters the cytoplasm via a ferric enterobactin ABC transporter. Once inside the cytoplasm, ferric enterobactin spontaneously releases the iron ion from the enterobactin. Alternatively, it can react with water through an enterochelin esterase resulting in the release of 2,3-dihydroxybenzoylserine, Fe3+, and hydrogen ions.

References:
PMID 2536681, PMID 8655506, PMID 9795253, PMID 2521621, PMID 2139796, PMID 2521622, PMID 2974033, PMID 9278503, PMID 16738553, PMID 21166461, PMID 2533240, PMID 2526281, PMID 8905232, PMID 1826089, PMID 3040679, PMID 2525505

Pathway: Biosynthesis of Siderophore Group Nonribosomal Peptides (SMP0379014)